# Glycolysis / Gluconeogenesis - Vibrio sp. STUT-A11
KEGG pathway vib00010
Organism: Vibrio sp. STUT-A11 (Prokaryotes > Bacteria > other Gammaproteobacteria > Vibrio)
The steps and any description are KEGG's general ones. This genome's genes are matched to them by orthology.
Only part of this genome's gene assignments is listed here.
Class: Metabolism > Carbohydrate metabolism

## Glycolysis (Embden-Meyerhof pathway), glucose => pyruvate (module M00001, complete in this genome)
Step 1: alpha-D-Glucose => alpha-D-Glucose 6-phosphate. ATP + alpha-D-Glucose <=> ADP + alpha-D-Glucose 6-phosphate (R01786, EC 2.7.1.2). Catalysed by glucokinase: glk (VspSTUT11_45830).
Step 2: alpha-D-Glucose 6-phosphate <=> D-Fructose 6-phosphate (R13199, EC 5.3.1.9). Catalysed by glucose-6-phosphate isomerase: pgi (VspSTUT11_02720).
Step 3: D-Fructose 6-phosphate => D-Fructose 1,6-bisphosphate. ATP + D-Fructose 6-phosphate <=> ADP + D-Fructose 1,6-bisphosphate (R00756, EC 2.7.1.11). Catalysed by 6-phosphofructokinase 1: pfkA (VspSTUT11_01650).
Step 4: D-Fructose 1,6-bisphosphate <=> Glycerone phosphate + D-Glyceraldehyde 3-phosphate (R01068, EC 4.1.2.13). Catalysed by fructose-bisphosphate aldolase, class II: VspSTUT11_03920.
Step 5: Glycerone phosphate <=> D-Glyceraldehyde 3-phosphate. D-Glyceraldehyde 3-phosphate <=> Glycerone phosphate (R01015, EC 5.3.1.1). Catalysed by triosephosphate isomerase (TIM): tpiA (VspSTUT11_27170).
Step 6: D-Glyceraldehyde 3-phosphate <=> 3-Phospho-D-glyceroyl phosphate. D-Glyceraldehyde 3-phosphate + Orthophosphate + NAD+ <=> 3-Phospho-D-glyceroyl phosphate + NADH + H+ (R01061, EC 1.2.1.12). Catalysed by glyceraldehyde 3-phosphate dehydrogenase (phosphorylating): VspSTUT11_08040.
Step 7: 3-Phospho-D-glyceroyl phosphate <=> 3-Phospho-D-glycerate. ATP + 3-Phospho-D-glycerate <=> ADP + 3-Phospho-D-glyceroyl phosphate (R01512, EC 2.7.2.3). Catalysed by phosphoglycerate kinase: pgk (VspSTUT11_03910).
Step 8: 3-Phospho-D-glycerate <=> 2-Phospho-D-glycerate. 2-Phospho-D-glycerate <=> 3-Phospho-D-glycerate (R01518, EC 5.4.2.12). Catalysed by 2,3-bisphosphoglycerate-independent phosphoglycerate mutase: gpmI (VspSTUT11_01860).
Step 9: 2-Phospho-D-glycerate <=> Phosphoenolpyruvate. 2-Phospho-D-glycerate <=> Phosphoenolpyruvate + H2O (R00658, EC 4.2.1.11). Catalysed by enolase 1/2/3: eno (VspSTUT11_04270), VspSTUT11_13010.
Step 10: Phosphoenolpyruvate => Pyruvate. Reaction R00200.

## Gluconeogenesis, oxaloacetate => fructose-6P (module M00003, complete in this genome)
Step 1: Oxaloacetate => Phosphoenolpyruvate. ATP + Oxaloacetate <=> ADP + Phosphoenolpyruvate + CO2 (R00341, EC 4.1.1.49). Catalysed by phosphoenolpyruvate carboxykinase (ATP): pckA (VspSTUT11_28410).
Step 2: Phosphoenolpyruvate <=> 2-Phospho-D-glycerate. Reaction R00658 (eno, VspSTUT11_13010), as in step 9 of module M00001.
Step 3: 2-Phospho-D-glycerate <=> 3-Phospho-D-glycerate. Reaction R01518 (gpmI), as in step 8 of module M00001.
Step 4: 3-Phospho-D-glycerate <=> 3-Phospho-D-glyceroyl phosphate. Reaction R01512 (pgk), as in step 7 of module M00001.
Step 5: 3-Phospho-D-glyceroyl phosphate <=> D-Glyceraldehyde 3-phosphate. Reaction R01061 (VspSTUT11_08040), as in step 6 of module M00001.
Step 6: D-Glyceraldehyde 3-phosphate <=> Glycerone phosphate. Reaction R01015 (tpiA), as in step 5 of module M00001.
Step 7: Glycerone phosphate + D-Glyceraldehyde 3-phosphate <=> D-Fructose 1,6-bisphosphate. Reaction R01068 (VspSTUT11_03920), as in step 4 of module M00001.
Step 8: D-Fructose 1,6-bisphosphate => D-Fructose 6-phosphate. D-Fructose 1,6-bisphosphate + H2O <=> D-Fructose 6-phosphate + Orthophosphate (R00762, EC 3.1.3.11). Catalysed by fructose-1,6-bisphosphatase I: fbp (VspSTUT11_26520).

## Further reactions
Pyruvate + Thiamin diphosphate => 2-(alpha-Hydroxyethyl)thiamine diphosphate. Pyruvate + Thiamin diphosphate <=> 2-(alpha-Hydroxyethyl)thiamine diphosphate + CO2 (R00014, EC 1.2.4.1). Catalysed by pyruvate dehydrogenase E1 component: VspSTUT11_04750.
2-(alpha-Hydroxyethyl)thiamine diphosphate + Enzyme N6-(lipoyl)lysine <=> [Dihydrolipoyllysine-residue acetyltransferase] S-acetyldihydrolipoyllysine + Thiamin diphosphate (R03270, EC 1.2.4.1). Catalysed by pyruvate dehydrogenase E1 component: VspSTUT11_04750.
Enzyme N6-(dihydrolipoyl)lysine <=> Enzyme N6-(lipoyl)lysine. Enzyme N6-(dihydrolipoyl)lysine + NAD+ <=> Enzyme N6-(lipoyl)lysine + NADH + H+ (R07618, EC 1.8.1.4). Catalysed by dihydrolipoyl dehydrogenase: lpd (VspSTUT11_04770).
beta-D-Glucose => beta-D-Glucose 6-phosphate. ATP + beta-D-Glucose <=> ADP + beta-D-Glucose 6-phosphate (R01600, EC 2.7.1.2). Catalysed by glucokinase: glk.
alpha-D-Glucose 6-phosphate <=> beta-D-Glucose 6-phosphate (R02739, EC 5.3.1.9). Catalysed by glucose-6-phosphate isomerase: pgi.
alpha-D-Glucose 6-phosphate <=> beta-D-Fructose 6-phosphate (R02740, EC 5.3.1.9). Catalysed by glucose-6-phosphate isomerase: pgi.
Acetate => Acetyl-CoA. ATP + Acetate + CoA <=> AMP + Diphosphate + Acetyl-CoA (R00235, EC 6.2.1.1). Catalysed by acetyl-CoA synthetase: acsA (VspSTUT11_01420).
Acetaldehyde <=> Acetate. Acetaldehyde + NAD+ + H2O <=> Acetate + NADH + H+ (R00710, EC 1.2.1.3). Catalysed by aldehyde dehydrogenase (NAD+): VspSTUT11_31980.
D-Glucose => alpha-D-Glucose 6-phosphate. Protein N(pi)-phospho-L-histidine + D-Glucose <=> Protein histidine + alpha-D-Glucose 6-phosphate (R02738, EC 2.7.1.199). Catalysed by glucose PTS system EIICB or EIICBA component: VspSTUT11_33350.

## Modules complete in this genome
Glycolysis, core module involving three-carbon compounds (M00002)
Gluconeogenesis, oxaloacetate => fructose-6P (M00003)
Glycolysis (Embden-Meyerhof pathway), glucose => pyruvate (M00001)
